Gut microbiome atlas model msp_0196: Galactose metabolism
Organism: Alistipes shahii (metagenomic species pangenome msp_0196)
16 reactions.
The model file names no subsystems; reactions are grouped by the subsystem or pathway that their identifiers have in BiGG, VMH, KEGG or MetaCyc, so a group may be only a fragment of its pathway.

reaction | equation | compartment | EC | gene rule | PMID
UDPglucose 4-epimerase | UDP-glucose ⇌ UDP-galactose | cytosol | 5.1.3.2 | - | -
UDP-D-galactopyranose furanomutase | UDP-galactose ⇌ UDP-D-galacto-1,4-furanose | cytosol | 5.4.99.9 | - | -
Galactosylglycerol galactohydrolase | H2O + Galactosylglycerol → Glycerol + Galactose | cytosol | 3.2.1.22 | - | -
ATP:D-galactose 1-phosphotransferase | ATP + Galactose → ADP + D-Galactose 1-phosphate | cytosol | 2.7.1.6 | - | -
1-alpha-D-Galactosyl-myo-inositol galactohydrolase | H2O + Galactinol → Galactose + L-Inositol | cytosol | 3.2.1.22 | - | -
Epimelibiose galactohydrolase | H2O + Epimelibiose → Galactose + D-Mannose | cytosol | 3.2.1.22 | - | -
Melibiitol galactohydrolase | H2O + Melibiitol → Galactose + Sorbitol | cytosol | 3.2.1.22 | - | -
ATP:D-tagatose-6-phosphate 1-phosphotransferase | ATP + D-Tagatose 6-phosphate → ADP + D-Tagatose 1,6-biphosphate | cytosol | 2.7.1.11, 2.7.1.144, 2.7.1.145, 2.7.1.56 | - | -
ITP:D-Tagatose 6-phosphate 1-phosphotransferase | ITP + D-Tagatose 6-phosphate ⇌ IDP + D-Tagatose 1,6-biphosphate | cytosol | 2.7.1.11 | - | -
CTP:D-Tagatose 6-phosphate 1-phosphotransferase | CTP + D-Tagatose 6-phosphate → CDP + D-Tagatose 1,6-biphosphate | cytosol | 2.7.1.11 | - | -
UTP:D-Tagatose 6-phosphate 1-phosphotransferase | UTP + D-Tagatose 6-phosphate → UDP + D-Tagatose 1,6-biphosphate | cytosol | 2.7.1.11 | - | -
a-galactosidase (stachyose) | H2O + Stachyose → Galactose + Melitose | cytosol | 3.2.1.22 | - | -
Raffinose galactohydrolase | H2O + Melitose → Sucrose + Galactose | cytosol | 3.2.1.22 | - | -
alpha-D-Glucoside glucohydrolase | H2O + Sucrose → D-Glucose + D-Fructose | cytosol | 3.2.1.20, 3.2.1.26, 3.2.1.48 | - | -
rxn03838 | H2O + Manninotriose → Galactose + Melibiose | cytosol | 3.2.1.22 | - | -
alpha-D-Glucoside glucohydrolase | H2O + Melibiose → D-Glucose + Galactose | cytosol | 3.2.1.20, 3.2.1.22 | - | -